One subsystem of AGORA2 Escherichia coli KTE12, a genome-scale metabolic model of Escherichia coli KTE12, version 2.01: 21 reactions and 23 genes.

reaction | equation | compartment | EC | gene rule | PMID
Lysine biosynthesis AAA pathway 2/AcetylCoA to Lysine | N2-Acetyl-L-aminoadipyl-delta-phosphate + NADPH → N2-Acetyl-L-aminoadipate semialdehyde + NADP+ + phosphate | cytosol | - | WP_000799956.1 or WCQ_RS02980 or WP_001289165.1 | -
N2-(D-1-carboxylethyl)-L-lysine:NADP+ oxidoreductase (L-lysine-forming) | H2O + Lysopine + NADP+ ⇌ H+ + L-lysine + NADPH + Pyruvate | cytosol | - | WCQ_RS18170 or WP_001295331.1 | -
Lysine 2,3-aminomutase (EC 5.4.3.2) | L-lysine ⇌ (3S)-3,6-Diaminohexanoate | cytosol | 5.4.3.2 | WCQ_RS21345 | -
lysine decarboxylase | H+ + L-lysine → 1,5-Diaminopentane + CO2 | cytosol | 4.1.1.18 | (WP_001295380.1 or WP_000978647.1) or WCQ_RS21420 or WCQ_RS19285 | -
Cadaverine aminotranferase | 1,5-Diaminopentane + 2-Oxoglutarate → L-glutamate + H2O + H+ + Piperideine | cytosol | - | - | -
5-aminopentanoate:2-oxoglutarate aminotransferase | 5-Aminopentanoate + 2-Oxoglutarate ⇌ L-glutamate + 5-Oxopentanoate | cytosol | 2.6.1.48 | - | -
succinyldiaminopimelate transaminase | 2-Oxoglutarate + N-Succinyl-LL-2,6-diaminoheptanedioate ⇌ L-glutamate + N-Succinyl-2-L-amino-6-oxoheptanedioate | cytosol | 2.6.1.17 | 1169332.3.3489_8.peg | -
glutarate-semialdehyde:NAD+ oxidoreductase | H2O + NAD+ + 5-Oxopentanoate ⇌ Glutarate + 2 H+ + NADH | cytosol | 1.2.1.20 | - | -
glutaryl-CoA synthetase | ATP + CoA + Glutarate → ADP + glutaryl-CoA(5-) + phosphate | cytosol | 6.2.1.6 | - | -
Piperideine dehydrogenase | 2 H2O + NAD+ + Piperideine → 5-Aminopentanoate + H+ + NADH | cytosol | 1.5.1 | - | -
Lysine racemase | L-lysine ⇌ D-lysine | cytosol | - | WCQ_RS00665 or WCQ_RS08400 | -
D-2,6-Diaminohexanoic acid 5,6-aminomutase | D-lysine ⇌ 2,5-Diaminohexanoate | cytosol | - | WP_000045305.1 | -
4-hydroxy-tetrahydrodipicolinate synthase | L-Aspartate 4-semialdehyde + Pyruvate ⇌ 4-hydroxy-tetrahydrodipicolinate + H2O + H+ | cytosol | - | 1169332.3.2607.peg | -
4-hydroxy-tetrahydrodipicolinate reductase | 4-hydroxy-tetrahydrodipicolinate + H+ + NADH ⇌ H2O + NAD+ + 2,3,4,5-Tetrahydrodipicolinate | cytosol | - | 1169332.3.4671.peg | -
tetrahydrodipicolinate succinylase | H2O + Succinyl-CoA + 2,3,4,5-Tetrahydrodipicolinate → CoA + N-Succinyl-2-L-amino-6-oxoheptanedioate | cytosol | 2.3.1.117 | 1169332.3.4813.peg | -
N-acetyl-L,L-diaminopimelate deacetylase | H2O + N6-Acetyl-LL-2,6-diaminoheptanedioate ⇌ LL-2,6-Diaminoheptanedioate + Acetate | cytosol | 3.5.1.47 | 1169332.3.4041_17.peg | -
diaminopimelate epimerase | LL-2,6-Diaminoheptanedioate ⇌ meso-2,6-Diaminoheptanedioate | cytosol | 5.1.1.7 | WP_001160654.1 or WCQ_RS00840 | -
diaminopimelate decarboxylase | meso-2,6-Diaminoheptanedioate + H+ → CO2 + L-lysine | cytosol | 4.1.1.20 | 1169332.3.2243_21.peg | -
HMR 6975 | S-Adenosyl-L-methionine + Peptidyl-L-lysine → Protein N6-Methyl-L-Lysine + S-Adenosyl-L-homocysteine | cytosol | 2.1.1.43 | WCQ_RS08910 | -
S-Adenosyl-L-Methionine:Cytochrome-C-L-Lysine N6-Methyltransferase | Protein N6-Methyl-L-Lysine + S-Adenosyl-L-methionine → Protein N6,N6-dimethyl-L-lysine + S-Adenosyl-L-homocysteine | cytosol | 2.1.1.43 | WCQ_RS08910 | -
succinyl-diaminopimelate desuccinylase | H2O + N-Succinyl-LL-2,6-diaminoheptanedioate → LL-2,6-Diaminoheptanedioate + Succinate | cytosol | 3.5.1.18 | 1169332.3.2598.peg | -

Subsystem: Lysine metabolism